Isolated in Homo sapiens
Subsystem of Generic genome-scale metabolic model of Homo sapiens (QuantitativeBiology/ai-hackathon-humangem), a genome-scale metabolic model of Homo sapiens. It holds 155 reactions and 509 genes.

reaction | equation | compartment | EC | gene rule | PMID
MAR01404: 8-peroxy-docosahexaenoate to DHA conversion | 8-peroxy-docosahexaenoate + H+ <=> DHA + O2- | cytosol | - | - | 10694406
MAR01403: 7-peroxy-docosahexaenoate to DHA conversion | 7-peroxy-docosahexaenoate + H+ <=> DHA + O2- | cytosol | - | - | 10694406
MAR01406: 11-peroxy-docosahexaenoate to DHA conversion | 11-peroxy-docosahexaenoate + H+ <=> DHA + O2- | cytosol | - | - | 10694406
MAR01407: 14-peroxy-docosahexaenoate to DHA conversion | 14-peroxy-docosahexaenoate + H+ <=> DHA + O2- | cytosol | - | - | 10694406
MAR01408: 16-peroxy-docosahexaenoate to DHA conversion | 16-peroxy-docosahexaenoate + H+ <=> DHA + O2- | cytosol | - | - | 10694406
MAR01409: 17-peroxy-docosahexaenoate to DHA conversion | 17-peroxy-docosahexaenoate + H+ <=> DHA + O2- | cytosol | - | - | 10694406
MAR01410: DHA to 11-peroxy-docosahexaenoate conversion | 2 DHA + 3 O2 => 11-peroxy-docosahexaenoate + 4-hydroperoxy-H4-neuroprostane + H+ | cytosol | - | - | 12088281, 10694406
MAR01418: 4-hydroperoxy-H4-neuroprostane to 4-hydroxy-D4-neuroprostane conversion | 4-hydroperoxy-H4-neuroprostane + 2 H+ <=> 4-hydroxy-D4-neuroprostane + H2O | cytosol | - | - | 12088281, 10694406
MAR01419: 4-hydroperoxy-H4-neuroprostane to 4-hydroxy-E4-neuroprostane conversion | 4-hydroperoxy-H4-neuroprostane + 2 H+ <=> 4-hydroxy-E4-neuroprostane + H2O | cytosol | - | - | 12088281, 10694406
MAR01411: DHA to 11-peroxy-docosahexaenoate conversion | 2 DHA + 3 O2 => 11-peroxy-docosahexaenoate + 7-hydroperoxy-H4-neuroprostane + H+ | cytosol | - | - | 12088281, 10694406
MAR01420: 7-hydroperoxy-H4-neuroprostane to 7-hydroxy-E4-neuroprostane conversion | 7-hydroperoxy-H4-neuroprostane + ascorbate <=> 7-hydroxy-E4-neuroprostane + dehydroascorbic acid + H2O | cytosol | - | - | 10694406, 12088281, 10694406, 12088281
MAR01421: 7-hydroperoxy-H4-neuroprostane to 7-hydroxy-D4-neuroprostane conversion | 7-hydroperoxy-H4-neuroprostane + ascorbate <=> 7-hydroxy-D4-neuroprostane + dehydroascorbic acid + H2O | cytosol | - | - | 12088281, 10694406
MAR01422: 10-hydroperoxy-H4-neuroprostane to 10-hydroxy-E4-neuroprostane conversion | 10-hydroperoxy-H4-neuroprostane + ascorbate <=> 10-hydroxy-E4-neuroprostane + dehydroascorbic acid + H2O | cytosol | - | - | 12088281, 10694406
MAR01423: 10-hydroperoxy-H4-neuroprostane to 10-hydroxy-D4-neuroprostane conversion | 10-hydroperoxy-H4-neuroprostane + ascorbate <=> 10-hydroxy-D4-neuroprostane + dehydroascorbic acid + H2O | cytosol | - | - | 12088281, 10694406
MAR01424: 11-hydroperoxy-H4-neuroprostane to 11-hydroxy-E4-neuroprostane conversion | 11-hydroperoxy-H4-neuroprostane + ascorbate <=> 11-hydroxy-E4-neuroprostane + dehydroascorbic acid + H2O | cytosol | - | - | 10694406, 12088281, 10694406, 12088281
MAR01425: 11-hydroperoxy-H4-neuroprostane to 11-hydroxy-D4-neuroprostane conversion | 11-hydroperoxy-H4-neuroprostane + ascorbate <=> 11-hydroxy-D4-neuroprostane + dehydroascorbic acid + H2O | cytosol | - | - | 12088281, 10694406
MAR01426: 13-hydroperoxy-H4-neuroprostane to 13-hydroxy-E4-neuroprostane conversion | 13-hydroperoxy-H4-neuroprostane + ascorbate <=> 13-hydroxy-E4-neuroprostane + dehydroascorbic acid + H2O | cytosol | - | - | 12088281, 10694406
MAR01428: 14-hydroperoxy-H4-neuroprostane to 14-hydroxy-E4-neuroprostane conversion | 14-hydroperoxy-H4-neuroprostane + ascorbate <=> 14-hydroxy-E4-neuroprostane + dehydroascorbic acid + H2O | cytosol | - | - | 12088281, 10694406
MAR01429: 14-hydroperoxy-H4-neuroprostane to 14-hydroxy-D4-neuroprostane conversion | 14-hydroperoxy-H4-neuroprostane + ascorbate <=> 14-hydroxy-D4-neuroprostane + dehydroascorbic acid + H2O | cytosol | - | - | 12088281, 10694406
MAR01432: 20-hydroperoxy-H4-neuroprostane to 20-hydroxy-D4-neuroprostane conversion | 20-hydroperoxy-H4-neuroprostane + ascorbate <=> 20-hydroxy-D4-neuroprostane + dehydroascorbic acid + H2O | cytosol | - | - | 12088281, 10694406
MAR01433: 20-hydroperoxy-H4-neuroprostane to 20-hydroxy-E4-neuroprostane conversion | 20-hydroperoxy-H4-neuroprostane + ascorbate <=> 20-hydroxy-E4-neuroprostane + dehydroascorbic acid + H2O | cytosol | - | - | 12088281, 10694406
MAR09542: [peptide]-glycine,ascorbate:oxygen oxidoreductase (2-hydroxylating) | dehydroascorbic acid + H2O + peptidylamidoglycolate <=> ascorbate + O2 + peptidylglycine | cytosol | 1.14.17.3 | PAM | -
MAR01415: 10-peroxy-docosahexaenoate to 14-hydroperoxy-H4-neuroprostane conversion | 10-peroxy-docosahexaenoate + ascorbate + O2 => 14-hydroperoxy-H4-neuroprostane + monodehydroascorbate | cytosol | - | - | 12088281, 10694406
MAR01412: DHA to 10-hydroperoxy-H4-neuroprostane conversion | 2 DHA + 3 O2 => 10-hydroperoxy-H4-neuroprostane + 14-peroxy-docosahexaenoate + H+ | cytosol | - | - | 12088281, 10694406
MAR01413: DHA to 11-hydroperoxy-H4-neuroprostane conversion | 2 DHA + 3 O2 => 11-hydroperoxy-H4-neuroprostane + 7-peroxy-docosahexaenoate + H+ | cytosol | - | - | 12088281, 10694406
MAR01414: DHA to 13-hydroperoxy-H4-neuroprostane conversion | 2 DHA + 3 O2 => 13-hydroperoxy-H4-neuroprostane + 17-peroxy-docosahexaenoate + H+ | cytosol | - | - | 12088281, 10694406
MAR01427: 13-hydroperoxy-H4-neuroprostane to 13-hydroxy-D4-neuroprostane conversion | 13-hydroperoxy-H4-neuroprostane + 2 H+ <=> 13-hydroxy-D4-neuroprostane + H2O | cytosol | - | - | 12088281, 10694406
MAR01416: DHA to 14-peroxy-docosahexaenoate conversion | 2 DHA + 3 O2 => 14-peroxy-docosahexaenoate + 17-hydroperoxy-H4-neuroprostane + H+ | cytosol | - | - | 12088281, 10694406
MAR01430: 17-hydroperoxy-H4-neuroprostane to 17-hydroxy-E4-neuroprostane conversion | 17-hydroperoxy-H4-neuroprostane + 2 H+ <=> 17-hydroxy-E4-neuroprostane + H2O | cytosol | - | - | 12088281, 10694406
MAR01431: 17-hydroperoxy-H4-neuroprostane to 17-hydroxy-D4-neuroprostane conversion | 17-hydroperoxy-H4-neuroprostane + 2 H+ <=> 17-hydroxy-D4-neuroprostane + H2O | cytosol | - | - | 12088281, 10694406
MAR01417: DHA to 16-peroxy-docosahexaenoate conversion | 2 DHA + 3 O2 => 16-peroxy-docosahexaenoate + 20-hydroperoxy-H4-neuroprostane + H+ | cytosol | - | - | 12088281, 10694406
MAR08643: cocaine benzoylhydrolase | cocaine + H2O => benzoate + ecgonine-methyl ester + H+ | cytosol | 3.1.1.1, 3.1.1.84, 3.1.1.56 | CES5A or CES3 or CES2 or CES1 | -
MAR08645: cocaine benzoylhydrolase | cocaine + H2O => benzoate + ecgonine-methyl ester + H+ | endoplasmic reticulum | 3.1.1.84 | CES2 | -
MAR08648: arylacetamide deacetylase (ecgonine-methyl ester) | ecgonine-methyl ester + H2O => ecgonine + H+ + methanol | endoplasmic reticulum | 3.1.1.3 | AADAC | - Closed in the default model.
MAR09464: Dextrin 6-alpha-D-glucanohydrolase | dextrin + H2O => dextrin(n-1) + glucose | cytosol | 3.2.1.3, 3.2.1.10 | SI or KANSL3 or MGAM | -
MAR09465: Isomaltose 6-alpha-D-glucanohydrolase | H2O + isomaltose => 2 glucose | extracellular | 3.2.1.10 | SI | 17194452 Closed in the default model.
MAR09466: fructosamine 3 kinase (1-deoxy-1-(N6-lysino)-D-fructose) | 1-deoxy-1-(N6-lysino)-D-fructose + ATP <=> ADP + fructoselysine-3-phosphate + H+ | cytosol | 2.7.1.- | FN3K | 11016445, 11016445
MAR09467: fructoseglycine-ketone-3-phosphate to fructoseglycine conversion | ADP + fructoseglycine-ketone-3-phosphate + H+ <=> ATP + fructoseglycine | cytosol | 2.7.1.- | FN3KRP or FN3K or FGGY | 11016445, 11016445
MAR09468: neurolysin (neurotensin) | H2O + neurotensin => neurotensin 1-10 + neurotensin 11-13 | cytosol | 3.4.24.16 | NLN | 11284698, 9257187, 8869556
MAR09469: thimet oligopeptidase (dynorphin A-(1-8)) | dynorphin A-(1-8) + H2O => dynorphin A-(1-5) + dynorphin A-(6-8) | cytosol | 3.4.24.15 | THOP1 | 11284698, 8373360
MAR09470: L-iditol:NAD+ 2-oxidoreductase | H+ + L-sorbose + NADH <=> L-iditol + NAD+ | cytosol | 1.1.1.14 | SORD | 6870831
MAR09471: 2',3'-Cyclic UMP 3'-nucleotidohydrolase | 2,3-cyclic-UMP + H2O => 3-UMP + H+ | cytosol | 3.1.4.37 | CNP | 12225906, 12225906, 12225906, 12225906
MAR09472: tripeptidyl peptidase (neuromedin B) | H2O + neuromedin B => neuromedin B(1-3) + neuromedin B(4-10) | cytosol | 3.4.14.9 | TPP1 | 12038963
MAR09473: carboxypeptidase A (neuromedin N) | H2O + neuromedin N => leucine + neuromedin N(1-4) | cytosol | 3.4.17.1, 3.4.17.15 | CPA1 or CPA2 or CPA5 or CPA3 or CPA6 | 1309362 Closed in the default model.
MAR09474: catechol O-methyltransferase (hippurate) | hippurate + SAM => H+ + O-methylhippurate + SAH | cytosol | 2.1.1.6 | COMT or LRRC51 | 4436409
MAR09475: tissue kallikrein (somatostatin) | 2 H2O + somatostatin => alanine + glycine + somatostatin fragment 3-14 | cytosol | 3.4.21.35 | KLK1 or KLK2 | 9355730
MAR09476: thyrotropin releasing hormone degrading enzyme (TRH) | H2O + TRH => 5-oxoproline + histidyl-prolinamide | cytosol | 3.4.19.6 | TRHDE | 10491199 Closed in the default model.
MAR09477: angiotensin I converting enzyme (N-acetyl-seryl-aspartyl-lysyl-proline) | H2O + N-acetyl-seryl-aspartyl-lysyl-proline => lysyl-proline + N-acetyl-seryl-aspartate | cytosol | 3.4.15.1 | ACE | 11244003
MAR09478: angiotensin I converting enzyme (beta-casomorphin) | beta-casomorphin + H2O => beta-casomorphin (1-6) + isoleucine | cytosol | 3.4.15.- | ACE2 | 10969042, 11815627
MAR09479: angiotensin I converting enzyme (neocasomorphin) | H2O + neocasomorphin => isoleucine + neocasomorphin (1-5) | cytosol | 3.4.15.- | ACE2 | 10969042, 11815627
MAR09480: angiotensin I converting enzyme (apelin-13) | apelin-13 + H2O => apelin-(1-12) + phenylalanine | cytosol | 3.4.15.- | ACE2 | 11815627, 10969042, 11384769
MAR09481: chymase (kinetensin) | 2 H2O + kinetensin => kinetensin 1-7 + leucine + phenylalanine | cytosol | 3.4.21.39 | CMA1 | 1800960 Closed in the default model.
MAR09482: carboxypeptidase A (kinetensin) | H2O + kinetensin => kinetensin 1-8 + leucine | cytosol | 3.4.17.1, 3.4.17.15 | CPA1 or CPA2 or CPA5 or CPA3 or CPA6 | 1800960 Closed in the default model.
MAR09483: tryptase (kinetensin) | 2 H2O + kinetensin => kinetensin 1-3 + kinetensin 4-8 + leucine | extracellular | 3.4.21.59 | TPSD1 or TPSAB1 or TPSB2 | 1800960 Closed in the default model.
MAR09484: P1,P4-bis(5'-guanosyl)-tetraphosphate guanylylhydrolase | H2O + P1,P4-bis(5-guanosyl)-tetraphosphate => GMP + GTP + 2 H+ | cytosol | 3.6.1.17 | NUDT2 | -
MAR09485: [1,4-(N-Acetyl-beta-D-glucosaminyl)]n glycanohydrolase | chitin + H2O => chitin(n-1) + N-acetylglucosamine | cytosol | 3.2.1.14 | MANSC1 or CHIT1 or CHIA | -
MAR09548: N-acetylglucosamine-1-phosphodiester alpha-N-acetylglucosaminidase | glycoprotein-N-acetyl-D-glucosaminyl-phospho-D-mannose + H2O <=> glycoprotein-phospho-D-mannose + N-acetylglucosamine | cytosol | 3.1.4.45 | NAGPA | -
MAR09487: NAD+:poly(adenosine diphosphate D-ribose)ADP-D-ribosyltransferase | (ADP-D-ribosyl)n+1-acceptor + NAD+ <=> (ADP-D-ribosyl)n-acceptor + H+ + nicotinamide | cytosol | 2.4.2.30 | (TNKS2 and TNKS) or PARP3 or PARP12 or PARP4 or ZC3HAV1 or PARP11 or PARP2 or PARP6 or PARP9 or PARP16 or PARP1 or PARP8 or TIPARP or PARP14 or PARP15 or PARP10 | -
MAR09490: Ubiquitin-C-terminal-thiolester hydrolase | H2O + ubiquitin C terminal thiolester => H+ + thiol + ubiquitin | cytosol | 3.4.19.12 | USP2 or USP28 or USP36 or USP13 or OTUD5 or USP33 or CYLD or USP40 or USP48 or USP14 or USP11 or USP10 or USP31 or USP42 or USP46 or USP5 or USP4 or USP9Y or USP34 or USP35 or USP45 or STAMBP or USP22 or USP9X or USP6 or USP29 or USP26 or USP30 or USP15 or USP37 or USP44 or USP20 or STAMBPL1 or USP8 or USP3 or USP21 or USP12 or USP43 or USP25 or USP16 or USP41P or USP24 or USP1 or USP49 or USP38 or USP47 or USP32 or USP19 or USP18 or USP7 or USP17L2 or USP17L5 or USP17L30 or USP17L26 or USP17L25 or USP17L28 or USP17L29 or USP17L24 or USP17L27 or USP51 or USP17L22 or USP27X | -
MAR09491: E2 ubiquitin-conjugating enzyme ([protein]-L-lysine) | [protein]-L-lysine + ATP + ubiquitin => [protein]-N-ubiquityllysine + AMP + PPi | cytosol | 2.3.2.23, 2.3.2.27, 6.2.1.45 | (RNF40 and RNF20) or (UBA2 and SAE1) or (RNF2 and RING1) or HECW1 or MYCBP2 or MYLIP or UBE3C or RNF216 or UBR7 or RNF14 or UBR2 or UBA6 or RNF19A or NEDD4L or NEDD4 or RNF126 or RAD18 or HLTF or UBE2D1 or CHFR or MKRN2 or UBE2T or UBE2A or UBE2K or ITCH or UBE2D4 or CNOT4 or RNF13 or HACE1 or HUWE1 or BRAP or MUL1 or RNF31 or HECTD1 or MARCHF2 or CDC34 or CCNB1IP1 or RNF125 or MIB1 or MID1 or MGRN1 or STUB1 or UBE2I or HERC1 or UBE2W or UBR5 or CBLL1 or UBE2R2 or NEURL1 or UBE2S or RNF167 or SMURF2 or UBE2D3 or UBE4A or CBL or RNF8 or RNF130 or UBE3A or CBLB or FANCL or BIRC6 or RNF19B or RNF146 or UBE2B or TRIM32 or RBBP6 or WWP1 or HECTD3 or UBR4 or HERC2 or UBE2M or UBE4B or UBA1 or UBE2D2 or TRAF7 or TRIM5 or UBE2G1 or RNF128 or MKRN1 or RNF138 or MDM2 or MARCHF7 or RNF144B or BARD1 or HECW2 or HERC3 or RNF185 or MARCHF9 or UBE2Q2 or CBLC or COP1 or UBR3 or MARCHF4 or UBA3 or MARCHF1 or MARCHF6 or RNF217 or SHPRH or UHRF2 or LRSAM1 or HERC4 or UBE3B or RNF144A or TRIP12 or TRIM11 or SH3RF1 or SH3RF2 or UBE2L6 or TRIM63 or UBE2Z or UBR1 or AMFR or UBE2J2 or UBE2Q1 or SYVN1 or ZSWIM2 or RNF149 or RNF25 or RCHY1 or RNF123 or RNF180 or HECTD2 or MARCHF8 or RAG1 or RNF187 or RFWD3 or UBE2E3 or UBE2E1 or RNF139 or SH3RF3 or MARCHF10 or MARCHF3 or UBE2C or CBLL2 or UBE2O or RNF152 or UBE2U or UBE2N or MKRN3 or ZNRF2 or RNF182 or PJA1 or SIAH2 or RNF41 or UBA7 or UBE2E2 or TTC3 or MARCHF11 or UBE2F or UBE2G2 or PRKN or UBE2L3 or ZNRF1 or UBE2H or NHLRC1 or RNF133 or SIAH1 or TRIM33 or MIB2 or TOPORS or MARCHF5 or WWP2 or SMURF1 or UBE2J1 or DZIP3 or PJA2 or RNF5 or NEURL1B or UBE2QL1 or RNF103 or RNF115 or UHRF1 | -
MAR09492: Peptidylproline cis-trans-isomerase | peptidylproline-(omega=0) <=> peptidylproline-(omega=180) | cytosol | 5.2.1.8 | (PPIE and PPWD1 and PPIL1 and PPIL3) or FKBP4 or FKBP6 or FKBP7 or FKBP1A or FKBP5 or PPIL2 or FKBP3 or PIN4 or FKBP8 or FKBP14 or PPIF or NKTR or FKBP1B or FKBP9 or PIN1 or PPIL4 or FKBP11 or PPIG or FKBP10 or CWC27 or PPIB or PPIC or PPID or PPIH or FKBP2 or PPIA or PPIAL4G or PPIAL4A or PPIAL4C or PPIAL4E | -
MAR09495: Acetyl-CoA:histone acetyltransferase | CoA + H+ + histone-N6-acetyl-L-lysine <=> acetyl-CoA + histone-L-lysine | cytosol | 2.3.1.48 | (CREBBP and NCOA3) or KAT6A or NCOA1 or EP300 or KAT8 or KAT2A or KAT2B or GTF3C4 or HAT1 or CDY2B or CLOCK or KAT7 or KAT6B or CDY1 or CDY1B or KAT5 or CDY2A | -
MAR09527: Acetyl-CoA:arylamine N-acetyltransferase | acetanilide + CoA <=> acetyl-CoA + aniline | cytosol | 2.3.1.5 | NAT2 or NAT1 | -
MAR09496: Protein-glutamine:amine gamma-glutamyltransferase | [protein]-L-glutamine + alkylamine => [protein]-N5-alkylglutamine + NH4+ | cytosol | 2.3.2.13 | TGM1 or TGM5 or F13A1 or TGM3 or F13B or TGM7 or TGM4 or TGM6 or TGM2 | - Closed in the default model.
MAR09497: P1,P3-bis(5'-adenosyl)-triphosphate adenylohydrolase | apppA + H2O => ADP + AMP + 2 H+ | cytosol | 3.6.1.29 | FHIT | - Closed in the default model.
MAR09499: S-palmitoylprotein hydrolase | H2O + S-palmitoylprotein => [protein]-L-cysteine + H+ + palmitate | cytosol | 3.1.2.22 | PPT1 or EGFL8 | -
MAR09498: DNA-6-O-methylguanine:protein-L-cysteine S-methyltransferase | [protein]-L-cysteine + DNA containing 6-O-methylguanine => [protein]-S-methyl-L-cysteine + DNA containing guanine | cytosol | 2.1.1.63 | MGMT | 34982531
MAR09500: S-Adenosyl-L-methionine:protein-L-isoaspartate O-methyltransferase | [protein]-L-isoaspartate-methyl ester + H+ + SAH <=> [protein]-L-isoaspartate + SAM | cytosol | 2.1.1.77 | PCMT1 | -
MAR09501: NADPH:ferricytochrome oxidoreductase | 2 ferrocytochrome C + H+ + NADP+ <=> 2 ferricytochrome C + NADPH | cytosol | 1.6.2.4 | POR | -
MAR09502: prolyl endopeptidase (oxytocin) | H2O + oxytocin => glycinamide + H+ + oxytocin 1-8 | cytosol | 3.4.21.26 | PREP | -
MAR09503: ATP:rhodopsin phosphotransferase | ATP + rhodopsin => ADP + phosphorhodopsin | cytosol | 2.7.11.14 | GRK7 or GRK1 | - Closed in the default model.
MAR09504: S-Adenosyl-L-methionine:thiopurine S-methyltransferase | 6-methylmercaptopurine + H+ + SAH <=> SAM + thiopurine | cytosol | 2.1.1.67 | TPMT | -
MAR09505: alpha-tubulin:L-tyrosine ligase (ADP-forming) | ADP + alpha tubulin + H+ + Pi <=> ATP + detyrosinated alpha-tubulin + tyrosine | cytosol | 6.3.2.25 | TTL or BRPF1 | -
MAR09506: Polynucleotide 3'-phosphohydrolase | 3-phosphopolynucleotide + H2O => Pi + polynucleotide | cytosol | 3.1.3.32 | PNKP | -
MAR09507: 5'-Phosphopolynucleotide 5'-phosphohydrolase | 5-phosphopolynucleotide + H2O => Pi + polynucleotide | cytosol | 3.1.3.33 | RNGTT | -
MAR09508: GTP:mRNA guanylyltransferase | (5)ppPur-mRNA + GTP => G(5)pppR-RNA + PPi | cytosol | 2.7.7.50 | RNGTT | -
MAR09509: S-adenosyl-L-methionine:mRNA (guanine-N7-)-methyltransferase | G(5)pppR-RNA + SAM <=> m7G(5')pppR-RNA + SAH | cytosol | 2.1.1.56 | RNMT | -
MAR09510: cap methyltransferase (m7G(5')pppRm-RNA (mRNA...) | H+ + m7G(5')pppRm-RNA (mRNA containing a 2'-O-methylpurine cap) + SAH <=> m7G(5')pppR-RNA + SAM | cytosol | 2.1.1.57 | CMTR1 | -
MAR09511: S-Adenosyl-L-methionine:mRNA (2'-O-methyladenosine-N6-)-methyltransferase | H+ + m7G(5')pppm6Am (mRNA containing an N6,2'-O-dimethyladenosine cap) + SAH <=> m7G(5')pppAm + SAM | cytosol | 2.1.1.62 | METTL3 | -
MAR09512: Tetradecanoyl-CoA:glycylpeptide N-tetradecanoyltransferase | CoA + N-tetradecanoylglycylpeptide <=> glycylpeptide + myristoyl-CoA | cytosol | 2.3.1.97 | NMT1 or NMT2 | -
MAR09513: Nomega,Nomega'-dimethyl-L-arginine dimethylamidohydrolase | H2O + NG,NG-dimethyl-L-arginine => citrulline + dimethylamine | cytosol | 3.5.3.18 | DDAH1 | -
MAR09514: N,N,N-trimethylamine,NADPH:oxygen oxidoreductase (N-oxide-forming) | NADPH + O2 + trimethylamine => H2O + NADP+ + trimethylamine-N-oxide | cytosol | 1.14.13.8 | FMO3 or FMO1 or FMO4 or FMO2 or FMO5 | -
MAR09515: N-Acyl-O-acetylneuraminate O-acetylesterase | H2O + N-acetyl-O-acetylneuraminate => acetate + N-acetylneuraminate | cytosol | 3.1.1.53 | SIAE | -
MAR09518: tRNA-guanosine34:queuine tRNA-D-ribosyltransferase | guanine + tRNA-queuine <=> queuine + tRNA-guanine | cytosol | 2.4.2.29 | QTRT2 or QTRT1 | -
MAR09519: S-Adenosyl-L-methionine:tRNA guanine N2-methyltransferase | H+ + SAH + tRNA containing N2-methylguanine <=> SAM + tRNA-guanine | cytosol | 2.1.1.214, 2.1.1.215, 2.1.1.216 | TRMT11 or TRMT1 | -
MAR09520: S-Adenosyl-L-methionine:tRNA guanine N7-methyltransferase | SAH + tRNA containing N7-methylguanine <=> SAM + tRNA-guanine | cytosol | 2.1.1.33 | METTL1 | -
MAR09521: S-adenosyl-L-methionine:tRNA 5-methylaminomethyl-2-thiouridine methyltransferase | H+ + SAH + tRNA containing 5-methylaminomethyl-2-thiouridylate <=> SAM + tRNA containing 5-aminomethyl-2-thiouridine | cytosol | 2.8.1.- | TRMU | -
MAR09522: Aminoacyl-tRNA aminoacylhydrolase | H2O + N-substituted aminoacyl tRNA => N-substituted amino acid + tRNA | cytosol | 3.1.1.29 | PTRH2 or MRPL58 or PTRH1 | -
MAR09523: delta2-isopentenyl-diphosphate:tRNA isopentenyltransferase | dimethylallyl-PP + tRNA => PPi + tRNA containing 6-isopentenyladenosine | cytosol | 2.5.1.75 | TRIT1 | -
MAR09524: tRNA-uridine uracilmutase | tRNA-pseudouridine <=> tRNA-uridine | cytosol | 5.4.99.12 | PUS1 | -
MAR09525: arsenite methyltransferase (arsenite) | arsenite + SAM => H+ + methylarsonate + SAH | cytosol | 2.1.1.137 | AS3MT | - Closed in the default model.
MAR09528: ATP:beta-adrenergic-receptor phosphotransferase | [beta-adrenergic-receptor] + ATP + H+ => ADP + phospho-[beta adrenergic receptor] | cytosol | 2.7.11.15 | GRK3 or GRK2 | -
MAR09529: N-Acetylmuramoyl-Ala amidohydrolase | H2O + N-acetylmuramoyl-ala => alanine + N-acetylmuramate | cytosol | 3.5.1.28 | PGLYRP1 or PGLYRP3 or PGLYRP2 or PGLYRP4 | - Closed in the default model.
MAR09530: N4-(beta-N-Acetyl-D-glucosaminyl)-L-asparagine amidohydrolase | H2O + N4-(acetyl-beta-D-glucosaminyl)asparagine => aspartate + H+ + N-acetyl-beta-D-glucosaminylamine | cytosol | 3.5.1.26 | AGA | -
MAR09531: N-linked-glycopeptide-(N-acetyl-beta-D-glucosaminyl)-L-asparagine amidohydrolase | 4-N-(n-acetyl-D-glucosaminyl)-protein + H2O => N-acetyl-beta-D-glucosaminylamine + peptide-L-aspartate | cytosol | 3.5.1.52 | NGLY1 | -
MAR09532: Peptide-L-aspartate,2-oxoglutarate:oxygen oxidoreductase (3-hydroxylating) | AKG + O2 + peptide-L-aspartate => CO2 + peptide-3-hydroxy-L-aspartate + succinate | cytosol | 1.14.11.16 | HIF1AN or ASPH | -
MAR09534: Indole-3-acetamide amidohydrolase | (indol-3-yl)acetamide + H2O => H+ + indoleacetate + NH3 | cytosol | 3.5.1.4 | FAAH2 | -
MAR09535: ATP:[3-methyl-2-oxobutanoate dehydrogenase (lipoamide)] phosphotransferase | 3-methyl-2-oxobutanoate-dehydrogenase-phosphate + ADP <=> 3-methyl-2-oxobutanoate-dehydrogenase + ATP + H+ | cytosol | 2.7.11.4 | BCKDK | -
MAR09536: sn-Glycero-3-phospho-1-inositol inositolphosphohydrolase | H2O + sn-glycero-3-phospho-1-inositol => glycerol + H+ + inositol-1-phosphate | cytosol | 3.1.4.43 | GDPD2 or ANXA3 | -
MAR09537: 1-(sn-glycero-3-phospho)-1D-myo-inositol glycerophosphohydrolase | H2O + sn-glycero-3-phospho-1-inositol => H+ + inositol + sn-glycerol-3-phosphate | cytosol | 3.1.4.44 | GDE1 | -
MAR09538: NADH:(quinone-acceptor) oxidoreductase | H+ + NADH + vitamin K <=> NAD+ + reduced vitamin K | cytosol | 1.6.5.2, 1.10.5.1 | NQO2 or NQO1 | -
MAR09541: L-arginyl-tRNA(Arg):protein arginyltransferase | H+ + L-arginyl-protein + tRNA(arg) <=> [protein] + L-arginyl-tRNA(arg) | cytosol | 2.3.2.8 | ATE1 | -
MAR09543: L-Glutaminyl-peptide gamma-gluramyltransferase (cyclizing) | L-glutaminyl-peptide => 5-oxoprolyl-peptide + NH3 | cytosol | 2.3.2.5 | QPCT | -
MAR09544: methionine sulfoxide reductase A (oxidized thioredoxin) | H2O + oxidized thioredoxin + peptide-L-methionine <=> peptide-L-methionine-(S)-S-oxide + thioredoxin | cytosol | 1.8.4.11 | MSRA | -
MAR09545: protein-L-lysine:oxygen 6-oxidoreductase (deaminating) | H2O + O2 + peptidyl-L-lysyl-peptide => H2O2 + NH4+ + peptidyl-allysyl-peptide | cytosol | 1.4.3.13 | LOX or LOXL2 | - Closed in the default model.
MAR09546: RNA-3'-phosphate:RNA ligase (cyclizing, AMP-forming) | ATP + RNA-3-terminal-phosphate => AMP + PPi + RNA-terminal-2,3-cyclic-phosphate | cytosol | 6.5.1.4 | RTCA | -
MAR09547: N-acetylglucosamine-1-phosphate transferase subunits alpha and beta | lysosomal-enzyme-D-mannose + UDP-N-acetylglucosamine <=> lysosomal-enzyme-N-acetyl-D-glucosaminyl-phospho-D-mannose + UMP | cytosol | 2.7.8.17 | GNPTAB | -
MAR09549: diphthamide biosynthesis (peptide-2-[3-carboxy-3...) | H+ + peptide-2-[3-carboxy-3-(methylammonio)propyl]-L-histidine + SAH <=> peptide-2-(3-carboxy-3-aminopropyl)-L-histidine + SAM | cytosol | 2.1.1.98 | DPH5 | -
MAR09550: 5-methyltetrahydrofolate-homocysteine methyltransferase reductase | 2 [methionine synthase]-cob(II)alamin + NADPH + 2 SAM <=> 2 [methionine synthase]-methylcob(I)alamin + H+ + NADP+ + 2 SAH | cytosol | 1.16.1.8 | MTRR | -
MAR09551: Formyl-L-methionyl peptide amidohydrolase | formyl-L-methionyl-peptide + H2O => formate + H+ + methionyl-peptide | cytosol | 3.5.1.88 | PDF | -
MAR09552: diphospho-myo-inositol-polyphosphate diphosphohydrolase | diphospho-myo-inositol-polyphosphate + H2O => H+ + myo-inositol-polyphosphate + Pi | cytosol | 3.6.1.52 | NUDT10 or NUDT4 or NUDT11 or NUDT3 | -
MAR09554: acyloxyacyl hydrolase | 3-(acyloxy)acyl group of bacterial toxin + 2 H2O => 3-hydroxyacyl group of bacterial toxin + 2 H+ + 2 fatty acid pool | cytosol | 3.1.1.77 | AOAH | -
MAR09555: beta-D-Glucosyl-2-coumarinate glucohydrolase | cis-beta-D-glucosyl-2-hydroxycinnamate + H2O => cis-2-hydroxycinnamate + glucose + H+ | cytosol | 3.2.1.21 | GBA3 | - Closed in the default model.
MAR09556: beta-galactosidase (lactose-6-phosphate) | H2O + lactose-6-phosphate => lactose + Pi | extracellular | 3.2.1.23 | LCT and GLB1L and GLB1 and TMPPE | 3109378 Closed in the default model.
MAR09557: N-acetyl-L-glutamate-5-semialdehyde:NADP+ 5-oxidoreductase (phosphrylating) | H+ + N-acetyl-L-glutamate-5-phosphate + NADPH => N-acetyl-L-glutamate 5-semialdehyde + NADP+ + Pi | mitochondria | 1.2.1.41 | ALDH18A1 | -
MAR09558: 2-phosphoglycolate phosphohydrolase | 2-phosphoglycolate + H2O => glycolate + Pi | cytosol | 3.1.3.18 | PGP | -
MAR09559: CTP:choline-phosphate cytidylyltransferase | CTP + H+ + N-trimethyl-2-aminoethylphosphonate => CMP-N-trimethyl-2-aminoethylphosphonate + PPi | cytosol | 2.7.7.15 | PCYT1B or PCYT1A | -
MAR09560: CTP:ethanolamine-phosphate cytidylyltransferase | 2-aminoethylphosphonate + CTP + H+ => CMP-2-aminoethylphosphonate + PPi | cytosol | 2.7.7.14 | PCYT2 | -
MAR09561: retinyl-palmitate palmitohydrolase | H2O + retinyl palmitate => H+ + palmitate + retinol | extracellular | - | CLPS | 10769148, 8017323 Closed in the default model.
MAR09562: primary-amine oxidase (N-methylputrescine) | N-methylputrescine + O2 => 1-methylpyrrolinium + H+ + H2O2 + NH3 | cytosol | 1.4.3.21, 1.4.3.22 | AOC1 or AOC3 or AOC2 | -
MAR09563: Aldehyde:NAD+ oxidoreductase | H2O + NAD+ + perillyl aldehyde => 2 H+ + NADH + perillic acid | cytosol | 1.2.1.3 | ALDH3A2 or ALDH2 or ALDH1B1 or ALDH9A1 or ALDH7A1 | -
MAR09564: Aldehyde:NAD+ oxidoreductase | H2O + NAD+ + perillyl aldehyde => 2 H+ + NADH + perillic acid | mitochondria | 1.2.1.4, 1.2.1.5 | ALDH2 or ALDH1B1 or ALDH7A1 | -
MAR09565: trans-2-Methyl-5-isopropylhexa-2,5-dienoyl-CoA hydro-lyase | H2O + trans-2-methyl-5-isopropylhexa-2,5-dienoyl-CoA => 3-hydroxy-2,6-dimethyl-5-methylene-heptanoyl-CoA | mitochondria | 4.2.1.18 | AUH | -
MAR09566: trans-2-Methyl-5-isopropylhexa-2,5-dienoyl-CoA hydro-lyase | H2O + trans-2-methyl-5-isopropylhexa-2,5-dienoyl-CoA => 3-hydroxy-2,6-dimethyl-5-methylene-heptanoyl-CoA | peroxisome | 5.3.3.-, 5.3.3.8 | ECH1 or EHHADH | -
MAR09567: 3-hydroxy-2,6-dimethyl-5-methylene-heptanoyl-CoA hydro-lyase | cis-2-methyl-5-isopropylhexa-2,5-dienoyl-CoA + H2O => 3-hydroxy-2,6-dimethyl-5-methylene-heptanoyl-CoA | mitochondria | 4.2.1.18 | AUH | -
MAR09568: 3-hydroxy-2,6-dimethyl-5-methylene-heptanoyl-CoA hydro-lyase | cis-2-methyl-5-isopropylhexa-2,5-dienoyl-CoA + H2O => 3-hydroxy-2,6-dimethyl-5-methylene-heptanoyl-CoA | peroxisome | 4.2.1.17 | ECH1 or EHHADH | -
MAR09570: P1,P4-bis(5'-adenosyl)-tetraphosphate adenylohydrolase | H2O + P1,P4-bis(5-adenosyl)-tetraphosphate => AMP + ATP + 2 H+ | cytosol | 3.6.1.17 | NUDT2 | -
MAR09571: (5-glutamyl)-peptide:amino-acid 5-glutamyltransferase | gamma-glutamyl-beta-cyanoalanine + H2O => glutamate + H+ + L-3-cyanoalanine | extracellular | 2.3.2.2 | GGT5 or GGT1 or GGTLC2 or GGT7 or GGT6 or GGTLC3 | 1968061
MAR09572: gamma-glutamyl-beta-aminopropiononitrile amidohydrolase | glutamate + 2 H+ + L-3-cyanoalanine => CO2 + gamma-glutamyl-3-aminopropiononitrile + H2O | extracellular | 2.3.2.2 | GGT5 or GGT1 or GGTLC2 or GGT7 or GGT6 or GGTLC3 | 1968061
MAR09573: glucuronosyltransferase (4-hydroxy-all-trans-retinyl-acetate) | 4-hydroxy-all-trans-retinyl-acetate + UDP-glucuronate => H+ + rac-4-hydroxy-4-O-(beta-D-glucuronide)-all-trans-retinyl-acetate + UDP | cytosol | 2.4.1.17 | UGT2B10 or UGT2A3 or UGT2B28 or UGT3A1 or UGT2B4 or UGT1A6 or UGT3A2 or UGT2B7 or UGT2A1 or UGT2B15 or UGT2B17 or UGT2B11 or UGT1A5 or UGT1A9 or UGT1A1 or UGT1A8 or UGT1A10 or UGT1A3 or UGT1A7 or UGT1A4 | 10702251
MAR09574: glucuronosyltransferase (4-hydroxy-all-trans-retinyl-acetate) | 4-hydroxy-all-trans-retinyl-acetate + UDP-glucuronate => H+ + rac-4-hydroxy-4-O-(beta-D-glucuronide)-all-trans-retinyl-acetate + UDP | endoplasmic reticulum | 2.4.1.17 | UGT2B10 or UGT2A3 or UGT2B28 or UGT3A1 or UGT2B4 or UGT1A6 or UGT3A2 or UGT2B7 or UGT2A1 or UGT2B15 or UGT2B17 or UGT2B11 or UGT1A5 or UGT1A9 or UGT1A1 or UGT1A8 or UGT1A10 or UGT1A3 or UGT1A7 or UGT1A4 | 10702251
MAR09575: 5-methyltetrahydrofolate-homocysteine methyltransferase | 5-methyltetrahydropteroyltri-L-glutamate + selenohomocysteine => selenomethionine + tetrahydropteroyltri-L-glutamate | cytosol | 2.1.1.13 | MTR | -
MAR09798: Formation of Alanylalanine | ATP + 2 D-alanine => ADP + H+ + Pi + D-alanyl-D-alanine | cytosol | 6.3.2.4 | - | -
MAR09801: GTP:5-hydroxy-L-lysine O-phosphotransferase | GTP + L-hydroxylysine <=> GDP + 5-Phosphonooxy-L-lysine | cytosol | 2.7.1.81 | HYKK | -
MAR09807: (5R)-5-phosphooxy-L-lysine phosphate-lyase (deaminating | H2O + 5-Phosphonooxy-L-lysine => 2-aminoadipate 6-semialdehyde + H+ + NH3 + Pi | cytosol | 4.2.3.134 | PHYKPL | -
MAR09806: glutathione:insulin oxidoreductase | 2 GSH + insulin-(SS) => GSSG + Insulin-(SH)2 | cytosol | 5.3.4.1 | PDIA5 or PDIA6 or PDIA4 or TMX3 or PDIA3 or P4HB | -
MAR20009 | H+ + NADH + 1,4-benzoquinone => NAD+ + hydroquinone | nucleus | 1.1.1.328, 1.11.1.1, 1.6.5.2 | ADH4 | - Closed in the default model.
MAR20010 | H+ + NADH + 1,4-benzoquinone => NAD+ + hydroquinone | cytosol | 1.1.1.328, 1.11.1.1, 1.6.5.2 | ADH4 | - Closed in the default model.
MAR20013 | AKG + (S)-3-hydroxybutanoate => acetoacetate + (R)-2-hydroxyglutarate | mitochondria | 1.1.99.24 | ADHFE1 | - Closed in the default model.
MAR20044 | hydroxymethylglutathione + NADP+ => formylglutathione + H+ + NADPH | cytosol | 1.1.1.284 | ADH5 | -
MAR20099 | H2O + 2-O-acetyl-ADP-D-ribose => acetate + ADP-ribose + H+ | nucleus | 3.1.1.106 | MACROD2 or MACROD1 or OARD1 | -
MAR20100 | H2O + alpha-NAD(+) => ADP-ribose + H+ + nicotinamide | nucleus | 3.1.1.106 | MACROD2 or MACROD1 or OARD1 | -
MAR20101 | H2O + 3-O-acetyl-ADP-D-ribose => acetate + ADP-ribose + H+ | nucleus | 3.1.1.106 | MACROD1 | -
MAR20102 | 2-Trans,6-Trans,10-Trans-Geranylgeranyl Diphosphate + menadiol => PPi + menaquinol-4 | cytosol | - | UBIAD1 | -
MAR20103 | 2-Trans,6-Trans,10-Trans-Geranylgeranyl Diphosphate + menadiol => PPi + menaquinol-4 | endoplasmic reticulum | - | UBIAD1 | -
MAR20104 | 2-Trans,6-Trans,10-Trans-Geranylgeranyl Diphosphate + menadiol => PPi + menaquinol-4 | Golgi apparatus | - | UBIAD1 | -
MAR20105 | 2-Trans,6-Trans,10-Trans-Geranylgeranyl Diphosphate + menadiol => PPi + menaquinol-4 | nucleus | - | UBIAD1 | -
MAR09488: ATP:phosphorylase-b phosphotransferase | 2 [phosphorylase B] + 4 ATP => [phosphorylase A] + 4 ADP | cytosol | 2.7.11.19 | (PHKA1 and PHKB and PHKG1) or PHKA2 or CALM2 or PHKG2 or CALM3 or CALM1 | -
MAR09489: [Phosphorylase a] phosphohydrolase | [phosphorylase A] + 4 H2O => 2 [phosphorylase B] + 4 H+ + 4 Pi | cytosol | 3.1.3.17 | - | -
MAR09493: ATP:myosin-light-chain O-phosphotransferase | MAM00190c + ATP => [myosin light chain]-phosphate + ADP | cytosol | 2.7.11.18 | MYLK or MYLK2 or MYLK3 or MYLK4 | -
MAR09494: [Myosin-light-chain]-phosphate phosphohydrolase | [myosin light chain]-phosphate + H2O => MAM00190c + H+ + Pi | cytosol | 3.1.3.53 | - | -
MAR09516: [Pyruvate dehydrogenase (lipoamide)]-phosphate phosphohydrolase | [pyruvate dehydrogenase (acetyl transferring)]-phosphate + H2O => [pyruvate dehydrogenase (acetyl transferring)] + Pi | cytosol | 3.1.3.43 | PDP1 or PDP2 | -
MAR09517: ATP:[pyruvate dehydrogenase (lipoamide)] phosphotransferase | [pyruvate dehydrogenase (acetyl transferring)] + ATP => [pyruvate dehydrogenase (acetyl transferring)]-phosphate + ADP + H+ | cytosol | 2.7.11.2 | PDK4 or PDK2 or PDK3 or PDK1 | -
MAR09539: Vitamin K:oxidized-dithiothreitol oxidoreductase | H2O + oxidized dithiothreitol + vitamin K => dithiothreitol + vitamin K epoxide | cytosol | 1.17.4.4 | VKORC1 | -
MAR09540: selenocysteine lyase (dithiothreitol) | dithiothreitol + selenocysteine => alanine + H+ + oxidized dithiothreitol + selenide | cytosol | 4.4.1.16 | SCLY | -